SRR9222191.asm1 (Gibbons-Lab/2021_microbiome_course_data): Nucleotide Metabolism
Organism: an organism or community that the file does not name
51 reactions and 22 genes.
The model file names no subsystems; reactions are grouped by the subsystem or pathway that their identifiers have in BiGG, VMH, KEGG or MetaCyc, so a group may be only a fragment of its pathway.

reaction | equation | compartment | EC | gene rule | PMID
ADK2: Adenylate kinase (Inorganic triphosphate) | AMP + Inorganic triphosphate <=> ADP + Diphosphate | cytosol | 2.7.4.3 | k79_63_56 | -
ADK2_1: Adenylate kinase (Inorganic triphosphate) | AMP + Inorganic triphosphate <=> ADP + Diphosphate | cytosol | - | k79_63_56 | -
AIRC4: NCAIR synthetase and NCAIR mutase | 5-amino-1-(5-phospho-D-ribosyl)imidazole + ATP + Bicarbonate => 5-amino-1-(5-phospho-D-ribosyl)imidazole-4-carboxylate + ADP + H+ + Phosphate | cytosol | - | k79_35_76 and k79_35_77 | -
ASPCT_2: Aspartate carbamoyltransferase | L-Aspartate + Carbamoyl phosphate => N-Carbamoyl-L-aspartate + H+ + Phosphate | cytosol | - | k79_60_85 | -
ATPX5P: ATP pyridoxal 5'-phosphotransferase | ATP + Pyridoxamine => ADP + Pyridoxamine 5'-phosphate + H+ | cytosol | - | k79_33_12 | -
CDDTPP: DTTP cytidine 5'-phosphotransferase | Cytidine + DTTP <=> CMP + DTDP + H+ | cytosol | - | k79_14_48 | -
NADKd: NAD kinase dTTP | DTTP + NAD+ <=> DTDP + NADP+ + H+ | cytosol | - | k79_129_2 | -
CMPDAi: CMP deaminase | CMP + H2O + H+ => Ammonium + UMP | cytosol | 3.5.4.12 | k79_39_16 or k79_68_12 | -
CTPS1: CTP synthase  NH3 | ATP + Ammonium + UTP => ADP + CTP + 2 H+ + Phosphate | cytosol | 6.3.4.2 | k79_62_1 | -
CYTDK1_1: Cytidine kinase (ATP) | ATP + Cytidine => ADP + CMP + H+ | cytosol | - | k79_14_48 | -
CYTDK2_1: Cytidine kinase (GTP) | Cytidine + GTP => CMP + GDP + H+ | cytosol | - | k79_14_48 | -
CYTK11_1: Cytidylate kinase (dCMP,dGTP) | Cytidine + DGTP <=> CMP + DGDP + H+ | cytosol | - | k79_14_48 | -
DACTPP: DATP cytidine 5'-phosphotransferase | Cytidine + DATP => CMP + DADP + H+ | cytosol | - | k79_14_48 | -
DADNK_1: Deoxyadenosine kinase | ATP + Deoxyadenosine => ADP + DAMP + H+ | cytosol | - | k79_39_18 or k79_39_19 | -
DAUPP: DATP uridine 5'-phosphotransferase | DATP + Uridine => DADP + UMP + H+ | cytosol | - | k79_14_48 | -
DCPP: DCTP cytidine 5'-phosphotransferase | Cytidine + DCTP => CMP + DCDP + H+ | cytosol | - | k79_14_48 | -
DGNSK_1: ATP deoxyguanosine 5'-phosphotransferase | ATP + Deoxyguanosine => ADP + DGMP + H+ | cytosol | - | k79_39_18 or k79_39_19 | -
DGUPP: DGTP uridine 5'-phosphotransferase | DGTP + Uridine => DGDP + UMP + H+ | cytosol | - | k79_14_48 | -
DHORD6: Dihydoorotic acid dehydrogenase NAD | (S)-Dihydroorotate + NAD+ => H+ + NADH + Orotate | cytosol | - | k79_60_89 and k79_60_90 | -
DRBK_1: Deoxyribokinase | ATP + Deoxyribose => 2-Deoxy-D-ribose 5-phosphate + ADP + H+ | cytosol | - | k79_68_46 | -
DTUPP: DTTP uridine 5'-phosphotransferase | DTTP + Uridine => DTDP + UMP + H+ | cytosol | - | k79_14_48 | -
DUCYTP: DUTP cytidine 5'-phosphotransferase | Cytidine + DUTP => CMP + DUDP + H+ | cytosol | - | k79_14_48 | -
DUUPP: DUTP uridine 5'-phosphotransferase | DUTP + Uridine => DUDP + UMP + H+ | cytosol | - | k79_14_48 | -
GLUTRS_3: Glutamyl-tRNA synthetase | ATP + L-Glutamate + TRNA (Glu) => AMP + L-Glutamyl-tRNA(Glu) + Diphosphate | cytosol | - | k79_63_10 | -
MCSNAH: 5-Methylcytosine aminohydrolase | 5-Methylcytosine + H2O + H+ => Ammonium + Thymine | cytosol | 3.5.4.1 | k79_39_16 | -
NTPP10_1: Nucleoside triphosphate pyrophosphorylase (ditp) | DITP(4-) + H2O => DIMP C10H12N4O7P + Diphosphate + H+ | cytosol | - | k79_59_58 | -
NTPP11_1: Nucleoside triphosphate pyrophosphorylase (xtp) | H2O + XTP => Diphosphate + Xanthosine 5'-phosphate + H+ | cytosol | - | k79_59_58 | -
NTPP1_1: Nucleoside triphosphate pyrophosphorylase (dgtp) | DGTP + H2O => DGMP + Diphosphate + H+ | cytosol | - | k79_59_58 | -
NTPP2_1: Nucleoside triphosphate pyrophosphorylase (gtp) | GTP + H2O => GMP + Diphosphate + H+ | cytosol | - | k79_59_58 | -
NTPP8_1: Nucleoside triphosphate pyrophosphorylase (utp) | H2O + UTP => Diphosphate + UMP + H+ | cytosol | - | k79_59_58 | -
NTPP9_1: Nucleoside triphosphate pyrophosphorylase (itp) | H2O + ITP => IMP + Diphosphate + H+ | cytosol | - | k79_59_58 | -
PUNP1_1: Purine-nucleoside phosphorylase (Adenosine) | Adenosine + Phosphate <=> Adenine + Alpha-D-Ribose 1-phosphate | cytosol | - | k79_47_115 | -
PUNP2_1: Purine-nucleoside phosphorylase (Deoxyadenosine) | Deoxyadenosine + Phosphate <=> 2-Deoxy-D-ribose 1-phosphate + Adenine | cytosol | - | k79_47_115 | -
DURIPP_1: Deoxyuridine phosphorylase | Deoxyuridine + Phosphate <=> 2-Deoxy-D-ribose 1-phosphate + Uracil | cytosol | - | k79_47_102 or k79_47_115 | -
PUNP4_1: Purine-nucleoside phosphorylase (Deoxyguanosine) | Deoxyguanosine + Phosphate <=> 2-Deoxy-D-ribose 1-phosphate + Guanine | cytosol | - | k79_47_115 | -
PUNP6_1: Purine-nucleoside phosphorylase (Deoxyinosine) | Deoxyinosine + Phosphate <=> 2-Deoxy-D-ribose 1-phosphate + Hypoxanthine | cytosol | - | k79_47_115 | -
PUNP5_1: Purine-nucleoside phosphorylase (Inosine) | Inosine + Phosphate <=> Hypoxanthine + Alpha-D-Ribose 1-phosphate | cytosol | - | k79_47_115 | -
PUNP7_1: Purine-nucleoside phosphorylase (Xanthosine) | Phosphate + Xanthosine <=> Alpha-D-Ribose 1-phosphate + Xanthine | cytosol | - | k79_47_115 | -
PYNP1_1: Pyrimidine-nucleoside phosphorylase (cytosine) | Cytidine + Phosphate <=> Cytosine + Alpha-D-Ribose 1-phosphate | cytosol | - | k79_47_102 | -
PUNP3_1: Purine-nucleoside phosphorylase (Guanosine) | Guanosine + Phosphate => Guanine + Alpha-D-Ribose 1-phosphate | cytosol | - | k79_47_115 | -
PYNP2r_1: Pyrimidine-nucleoside phosphorylase (uracil) | Phosphate + Uridine => Alpha-D-Ribose 1-phosphate + Uracil | cytosol | - | k79_47_102 | -
TMDK1_1: Thymidine kinase (ATP:thymidine) | ATP + Thymidine => ADP + DTMP + H+ | cytosol | - | k79_60_130 | -
UCPP: UTP cytidine 5'-phosphotransferase | Cytidine + UTP => CMP + UDP + H+ | cytosol | - | k79_14_48 | -
UDCTPP: DCTP uridine 5'-phosphotransferase | DCTP + Uridine => DCDP + UMP + H+ | cytosol | - | k79_14_48 | -
UDUPP: UTP uridine 5'-phosphotransferase | Uridine + UTP => UDP + UMP + H+ | cytosol | - | k79_14_48 | -
URIK1_1: Uridine kinase (ATP:Uridine) | ATP + Uridine => ADP + UMP + H+ | cytosol | - | k79_14_48 | -
URIK2_1: Uridine kinase (GTP:Uridine) | GTP + Uridine => GDP + UMP + H+ | cytosol | - | k79_14_48 | -
URIK3_1: Uridine kinase (ITP:Uridine) | ITP + Uridine => IDP + UMP + H+ | cytosol | - | k79_14_48 | -
UUPP: ITP cytidine 5'-phosphotransferase | Cytidine + ITP => CMP + IDP + H+ | cytosol | - | k79_47_84 | -
DURIK1_1: Deoxyuridine kinase (ATP:Deoxyuridine) | ATP + Deoxyuridine => ADP + DUMP + H+ | cytosol | - | k79_60_130 | -
NTD1_1: 5'-nucleotidase (dUMP) | DUMP + H2O => Deoxyuridine + Phosphate | cytosol | - | k79_60_130 or k79_74_22 | -